Microbial metabolism in diverse environments - Methylocystis heyeri (part 2 of 2)
KEGG pathway mhey01120
Organism: Methylocystis heyeri (Prokaryotes > Bacteria > Alphaproteobacteria > Methylocystis)
Genes are placed on KEGG's reference pathway by orthology. The organism may not use every step.
Only part of this genome's gene assignments is listed here.

[Further reactions]
- D-Fructose 6-phosphate <=> D-Fructose 1,6-bisphosphate. ATP + D-Fructose 6-phosphate <=> ADP + D-Fructose 1,6-bisphosphate (R00756, EC 2.7.1.11). Catalysed by ATP-dependent phosphofructokinase / diphosphate-dependent phosphofructokinase: H2LOC_001735.
- Oxaloacetate <=> Phosphoenolpyruvate. ATP + Oxaloacetate <=> ADP + Phosphoenolpyruvate + CO2 (R00341, EC 4.1.1.49). Catalysed by phosphoenolpyruvate carboxykinase (ATP): H2LOC_013125.
- Thiosulfate <=> Sulfate. Thiosulfate + 5 H2O + 8 Ferricytochrome c <=> 2 Sulfate + 8 Ferrocytochrome c + 10 H+ (R10151). Catalysed by S-sulfosulfanyl-L-cysteine sulfohydrolase: H2LOC_016675.
- Nitric oxide <=> Nitrous oxide. 2 Nitric oxide + 2 Ferrocytochrome c + 2 H+ <=> Nitrous oxide + 2 Ferricytochrome c + H2O (R00294, EC 1.7.2.5). Catalysed by nitric oxide reductase subunit B: H2LOC_002990.
- Acetaldehyde <=> Acetate. Acetaldehyde + NADP+ + H2O <=> Acetate + NADPH + H+ (R00711, EC 1.2.1.-). Catalysed by aldehyde dehydrogenase: H2LOC_003710, H2LOC_006780.
- Acetylene <=> Ethylene. Acetylene + Reduced ferredoxin + 2 H+ + ATP + H2O <=> Ethylene + Oxidized ferredoxin + ADP + Orthophosphate (R05496, EC 1.18.6.1). Catalysed by nitrogenase molybdenum-iron protein alpha chain: nifD (H2LOC_019915); nitrogenase iron protein NifH: nifH (H2LOC_000370), nifH (H2LOC_019920); nitrogenase molybdenum-iron protein beta chain: nifK (H2LOC_019910).
- Glycolate <=> Glyoxylate. Glycolate + Oxygen <=> Glyoxylate + Hydrogen peroxide (R00475, EC 1.1.3.15). Catalysed by glycolate dehydrogenase FAD-linked subunit: H2LOC_011785; glycolate dehydrogenase FAD-binding subunit: glcE (H2LOC_011780); glycolate dehydrogenase iron-sulfur subunit: glcF (H2LOC_011775).
- Glycolate <=> Glyoxylate. Glycolate + Acceptor <=> Glyoxylate + Reduced acceptor (R00476, EC 1.1.99.14). Catalysed by glycolate dehydrogenase FAD-linked subunit: H2LOC_011785; glycolate dehydrogenase FAD-binding subunit: glcE; glycolate dehydrogenase iron-sulfur subunit: glcF.
- Glycolate <=> Glyoxylate. Glycolate + NAD+ <=> Glyoxylate + NADH + H+ (R00717, EC 1.1.1.26, 1.1.1.29). Catalysed by glyoxylate reductase: H2LOC_014975; glycerate dehydrogenase: H2LOC_011835.
- Fumarate + Acetoacetate <=> 4-Fumarylacetoacetate. Acetoacetate + Fumarate <=> 4-Fumarylacetoacetate + H2O (R01364, EC 3.7.1.2). Catalysed by fumarylacetoacetate (FAA) hydrolase: H2LOC_016935.
- Pyruvate <=> Phosphoenolpyruvate. ATP + Pyruvate <=> ADP + Phosphoenolpyruvate (R00200, EC 2.7.1.40). Catalysed by pyruvate kinase: H2LOC_000265, pyk (H2LOC_006085).
- Pyruvate <=> Acetyl-CoA. Pyruvate + CoA + NAD+ <=> Acetyl-CoA + CO2 + NADH + H+ (R00209, EC 1.2.1.104). Catalysed by pyruvate dehydrogenase E1 component subunit alpha: pdhA (H2LOC_006505); pyruvate dehydrogenase E1 component subunit beta: H2LOC_006500; dihydrolipoyl dehydrogenase: lpdA (H2LOC_002020), H2LOC_015770; pyruvate dehydrogenase E2 component (dihydrolipoyllysine-residue acetyltransferase): H2LOC_006490.
- Succinate semialdehyde <=> Succinate. Succinate semialdehyde + NAD+ + H2O <=> Succinate + NADH + H+ (R00713, EC 1.2.1.16). Catalysed by succinate-semialdehyde dehydrogenase / glutarate-semialdehyde dehydrogenase: H2LOC_011115.
- Succinate semialdehyde <=> Succinate. Succinate semialdehyde + NADP+ + H2O <=> Succinate + NADPH + H+ (R00714, EC 1.2.1.16, 1.2.1.79). Catalysed by succinate-semialdehyde dehydrogenase / glutarate-semialdehyde dehydrogenase: H2LOC_011115.
- (S)-3-Hydroxybutanoyl-CoA <=> Acetoacetyl-CoA. (S)-3-Hydroxybutanoyl-CoA + NADP+ <=> Acetoacetyl-CoA + NADPH + H+ (R01976, EC 1.1.1.157). Catalysed by 3-hydroxybutyryl-CoA dehydrogenase: H2LOC_013225.
- L-Glutamate <=> L-Glutamine. 2 L-Glutamate + 2 Oxidized ferredoxin <=> L-Glutamine + 2-Oxoglutarate + 2 Reduced ferredoxin + 2 H+ (R00021, EC 1.4.7.1). Catalysed by glutamate synthase (ferredoxin): gltB (H2LOC_004770).
- L-Glutamate <=> L-Glutamine. 2 L-Glutamate + NADP+ <=> L-Glutamine + 2-Oxoglutarate + NADPH + H+ (R00114, EC 1.4.1.13). Catalysed by glutamate synthase (NADPH) small chain: gltD.
- L-Glutamate <=> 2-Oxoglutarate. L-Glutamate + NAD+ + H2O <=> 2-Oxoglutarate + Ammonia + NADH + H+ (R00243, EC 1.4.1.2). Catalysed by glutamate dehydrogenase: H2LOC_017015.
- 2-Oxoglutarate <=> Succinyl-CoA. 2-Oxoglutarate + CoA + NAD+ <=> Succinyl-CoA + CO2 + NADH + H+ (R08549, EC 1.2.1.105). Catalysed by 2-oxoglutarate dehydrogenase E1 component: H2LOC_017570; dihydrolipoyl dehydrogenase: lpdA, H2LOC_015770; 2-oxoglutarate dehydrogenase E2 component (dihydrolipoamide succinyltransferase): odhB (H2LOC_017565).
- L-Glutamate <=> L-Glutamyl-tRNA(Glu). tRNA(Glu) + L-Glutamate + ATP <=> L-Glutamyl-tRNA(Glu) + Diphosphate + AMP (R05578, EC 6.1.1.17). Catalysed by glutamyl-tRNA synthetase: H2LOC_002885, H2LOC_004800.
- 5-Aminolevulinate <=> Porphobilinogen. 2 5-Aminolevulinate <=> Porphobilinogen + 2 H2O (R00036, EC 4.2.1.24). Catalysed by porphobilinogen synthase: hemB (H2LOC_006095).
- Porphobilinogen <=> Hydroxymethylbilane. 4 Porphobilinogen + H2O <=> Hydroxymethylbilane + 4 Ammonia (R00084, EC 2.5.1.61). Catalysed by hydroxymethylbilane synthase: hemC (H2LOC_005505).
- Hydroxymethylbilane <=> Uroporphyrinogen III. Hydroxymethylbilane <=> Uroporphyrinogen III + H2O (R03165, EC 4.2.1.75). Catalysed by uroporphyrinogen-III synthase: H2LOC_005510.
- Uroporphyrinogen III <=> Precorrin 2. 2 S-Adenosyl-L-methionine + Uroporphyrinogen III <=> 2 S-Adenosyl-L-homocysteine + Precorrin 2 (R03194, EC 2.1.1.107). Catalysed by uroporphyrin-III C-methyltransferase / precorrin-2 dehydrogenase / sirohydrochlorin ferrochelatase: cobA (H2LOC_005550).
- Precorrin 2 <=> Sirohydrochlorin. Precorrin 2 + NAD+ <=> Sirohydrochlorin + NADH + H+ (R03947, EC 1.3.1.76). Catalysed by uroporphyrin-III C-methyltransferase / precorrin-2 dehydrogenase / sirohydrochlorin ferrochelatase: cobA.
- 3-Phospho-D-glycerate <=> 3-Phosphonooxypyruvate. 3-Phospho-D-glycerate + NAD+ <=> 3-Phosphonooxypyruvate + NADH + H+ (R01513, EC 1.1.1.95). Catalysed by D-3-phosphoglycerate dehydrogenase / 2-oxoglutarate reductase: H2LOC_018530.
- D-Fructose 6-phosphate <=> D-Fructose 1,6-bisphosphate. Diphosphate + D-Fructose 6-phosphate <=> Orthophosphate + D-Fructose 1,6-bisphosphate (R00764, EC 2.7.1.90). Catalysed by ATP-dependent phosphofructokinase / diphosphate-dependent phosphofructokinase: H2LOC_001735.
- D-Ribose 5-phosphate <=> 5-Phospho-alpha-D-ribose 1-diphosphate. ATP + D-Ribose 5-phosphate <=> AMP + 5-Phospho-alpha-D-ribose 1-diphosphate (R01049, EC 2.7.6.1). Catalysed by ribose-phosphate pyrophosphokinase: prs (H2LOC_011690), prs (H2LOC_018205).
- D-Lysine <=> 6-Amino-2-oxohexanoate. D-Lysine + 2-Oxo acid <=> 6-Amino-2-oxohexanoate + D-Amino acid (R02851, EC 2.6.1.21). Catalysed by D-alanine transaminase: H2LOC_011520.
- L-Serine <=> O-Acetyl-L-serine. L-Serine + Acetyl-CoA <=> O-Acetyl-L-serine + CoA (R00586, EC 2.3.1.30). Catalysed by serine O-acetyltransferase: H2LOC_001110, cysE (H2LOC_007420), cysE (H2LOC_012735), cysE (H2LOC_019840).
- Hydrogen sulfide + O-Acetyl-L-serine <=> Acetate + L-Cysteine. O-Acetyl-L-serine + Hydrogen sulfide <=> L-Cysteine + Acetate (R00897, EC 2.5.1.47). Catalysed by cysteine synthase: H2LOC_003630, cysK (H2LOC_004895).
- L-Serine <=> 5,10-Methylenetetrahydromethanopterin. L-Serine + 5,6,7,8-Tetrahydromethanopterin <=> 5,10-Methylenetetrahydromethanopterin + Glycine + H2O (R09099, EC 2.1.2.1). Catalysed by glycine hydroxymethyltransferase: H2LOC_005345, H2LOC_011415.
- 5,10-Methylenetetrahydromethanopterin <=> 5,10-Methenyltetrahydromethanopterin. 5,10-Methylenetetrahydromethanopterin + NADP+ <=> 5,10-Methenyltetrahydromethanopterin + NADPH (R08059, EC 1.5.1.-). Catalysed by methylenetetrahydrofolate/methylenetetrahydromethanopterin dehydrogenase (NADP+): H2LOC_011830; methylene-tetrahydromethanopterin dehydrogenase: H2LOC_014905.
- 2-Phospho-D-glycerate <=> 3-Phospho-D-glycerate (R01518, EC 5.4.2.11). Catalysed by 2,3-bisphosphoglycerate-dependent phosphoglycerate mutase: H2LOC_002740, H2LOC_005565; 2,3-bisphosphoglycerate-dependent phosphoglycerate mutase: H2LOC_003155.
- alpha-D-Glucose 6-phosphate <=> beta-D-Fructose 6-phosphate (R02740, EC 5.3.1.9). Catalysed by glucose-6-phosphate isomerase: H2LOC_009740.
- Homogentisate <=> 4-Maleylacetoacetate. Homogentisate + Oxygen <=> 4-Maleylacetoacetate (R02519, EC 1.13.11.5). Catalysed by homogentisate 1,2-dioxygenase: H2LOC_016930.
- 4-Maleylacetoacetate <=> 4-Fumarylacetoacetate (R03181, EC 5.2.1.2). Catalysed by maleylacetoacetate isomerase: maiA (H2LOC_016920).
- 3-Fumarylpyruvate <=> Fumarate + Pyruvate. 3-Fumarylpyruvate + H2O <=> Fumarate + Pyruvate (R01085, EC 3.7.1.20). Catalysed by fumarylpyruvate hydrolase: H2LOC_013420.
- 4-Hydroxybenzoate <=> Phenol. 4-Hydroxybenzoate <=> Phenol + CO2 (R01238, EC 4.1.1.61). Catalysed by flavin prenyltransferase: H2LOC_014365.
- Formate <=> CO2. Formate + NAD+ <=> H+ + CO2 + NADH (R00519, EC 1.17.1.9). Catalysed by formate dehydrogenase: H2LOC_000320, H2LOC_010255, H2LOC_020785; formate dehydrogenase major subunit: H2LOC_002530, H2LOC_018595; formate dehydrogenase subunit delta: H2LOC_018605; formate dehydrogenase subunit gamma: H2LOC_018585.
- Formylmethanofuran <=> Formate. Formylmethanofuran + H2O <=> Formate + Methanofuran (R08060, EC 1.2.7.12). Catalysed by formylmethanofuran dehydrogenase subunit A: H2LOC_018915, H2LOC_020795; formylmethanofuran dehydrogenase subunit B: H2LOC_018920; formylmethanofuran dehydrogenase subunit C: H2LOC_018905.
- Formaldehyde <=> 5,10-Methylenetetrahydromethanopterin. 5,6,7,8-Tetrahydromethanopterin + Formaldehyde <=> 5,10-Methylenetetrahydromethanopterin + H2O (R08058, EC 4.2.1.147). Catalysed by 5,6,7,8-tetrahydromethanopterin hydro-lyase: fae (H2LOC_003830), fae (H2LOC_003835), fae (H2LOC_014910), H2LOC_019690.
- L-Aspartate 4-semialdehyde <=> (2S,4S)-4-Hydroxy-2,3,4,5-tetrahydrodipicolinate. L-Aspartate 4-semialdehyde + Pyruvate <=> (2S,4S)-4-Hydroxy-2,3,4,5-tetrahydrodipicolinate + H2O (R10147, EC 4.3.3.7). Catalysed by 4-hydroxy-tetrahydrodipicolinate synthase: H2LOC_003320.
- 3-Hydroxypimeloyl-CoA <=> 3-Oxopimeloyl-CoA. 3-Hydroxypimeloyl-CoA + NAD+ <=> 3-Oxopimeloyl-CoA + NADH + H+ (R05305, EC 1.1.1.35). Catalysed by 3-hydroxyacyl-CoA dehydrogenase / enoyl-CoA hydratase / 3-hydroxybutyryl-CoA epimerase: H2LOC_019570.
- Ammonia <=> L-Glutamine. ATP + L-Glutamate + Ammonia <=> ADP + Orthophosphate + L-Glutamine (R00253, EC 6.3.1.2). Catalysed by glutamine synthetase: glnA (H2LOC_012680).
- Acrylic acid <=> Acrylamide. Acrylic acid + Ammonia <=> Acrylamide + H2O (R05551, EC 3.5.1.4). Catalysed by amidase: H2LOC_016195.
- 3'-Phosphoadenylyl sulfate <=> Adenylyl sulfate. 3'-Phosphoadenylyl sulfate + H2O <=> Adenylyl sulfate + Orthophosphate (R00508, EC 3.1.3.7). Catalysed by 3'(2'), 5'-bisphosphate nucleotidase: cysQ (H2LOC_018110).
- Sulfite <=> Sulfate. Sulfite + H2O + 2 Ferricytochrome c <=> Sulfate + 2 Ferrocytochrome c + 2 H+ (R00528, EC 1.8.2.1). Catalysed by sulfite dehydrogenase (cytochrome) subunit B: H2LOC_003570; sulfite dehydrogenase (cytochrome) subunit A: H2LOC_003565.
- Hydrogen sulfide <=> Polysulfide. n Hydrogen sulfide + n Quinone <=> Polysulfide + n Hydroquinone (R10152, EC 1.8.5.4). Catalysed by sulfide:quinone oxidoreductase: H2LOC_014560.
- Methanethiol <=> Hydrogen sulfide. Methanethiol + Oxygen + H2O <=> Hydrogen sulfide + Formaldehyde + Hydrogen peroxide (R01851, EC 1.8.3.4). Catalysed by methanethiol oxidase: H2LOC_003065.
- Nitrogen <=> Ammonia. 16 ATP + Nitrogen + 8 Reduced ferredoxin + 8 H+ + 16 H2O <=> 16 Orthophosphate + 16 ADP + 8 Oxidized ferredoxin + 2 Ammonia + Hydrogen (R05185, EC 1.18.6.1). Catalysed by nitrogenase molybdenum-iron protein alpha chain: nifD; nitrogenase iron protein NifH: nifH; nitrogenase molybdenum-iron protein beta chain: nifK.
- Thiosulfate <=> Sulfite. Thiosulfate + Cyanide ion <=> Sulfite + Thiocyanate (R01931, EC 2.8.1.1). Catalysed by thiosulfate/3-mercaptopyruvate sulfurtransferase: sseA (H2LOC_012690).
- D-Glucose 1-phosphate <=> UDP-glucose. UTP + D-Glucose 1-phosphate <=> Diphosphate + UDP-glucose (R00289, EC 2.7.7.9). Catalysed by UTP--glucose-1-phosphate uridylyltransferase: galU (H2LOC_017295).
- UDP-glucose <=> UDP-glucuronate. UDP-glucose + H2O + 2 NAD+ <=> UDP-glucuronate + 2 NADH + 2 H+ (R00286, EC 1.1.1.22). Catalysed by UDPglucose 6-dehydrogenase: H2LOC_019410.
- O-Phospho-L-serine <=> L-Serine. O-Phospho-L-serine + H2O <=> L-Serine + Orthophosphate (R00582, EC 3.1.3.3). Catalysed by phosphoserine phosphatase: serB (H2LOC_019325).
- Ethanol <=> Acetaldehyde. Ethanol + NAD+ <=> Acetaldehyde + NADH + H+ (R00754, EC 1.1.1.1). Catalysed by alcohol dehydrogenase, propanol-preferring: H2LOC_017030.
- D-Fructose 1-phosphate <=> Glycerone phosphate. D-Fructose 1-phosphate <=> Glycerone phosphate + D-Glyceraldehyde (R02568, EC 4.1.2.13). Catalysed by fructose-bisphosphate aldolase, class II: H2LOC_000255.
- beta-D-Glucose <=> beta-D-Glucose 6-phosphate. ATP + beta-D-Glucose <=> ADP + beta-D-Glucose 6-phosphate (R01600, EC 2.7.1.2). Catalysed by glucokinase: H2LOC_018305.
- alpha-D-Glucose <=> alpha-D-Glucose 6-phosphate. ATP + alpha-D-Glucose <=> ADP + alpha-D-Glucose 6-phosphate (R01786, EC 2.7.1.2). Catalysed by glucokinase: H2LOC_018305.
- D-Glucose 1-phosphate <=> alpha-D-Glucose 6-phosphate (R00959, EC 5.4.2.2). Catalysed by phosphoglucomutase: H2LOC_009550; phosphomannomutase / phosphoglucomutase: H2LOC_016880.
- Benzoyl phosphate <=> Benzoate. Benzoyl phosphate + H2O <=> Benzoate + Orthophosphate (R01421, EC 3.6.1.7). Catalysed by acylphosphatase: H2LOC_013545, H2LOC_015290.
- Pyridoxamine <=> Pyridoxal. Pyridoxamine + H2O + Oxygen <=> Pyridoxal + Ammonia + Hydrogen peroxide (R01710, EC 1.4.3.5). Catalysed by pyridoxamine 5'-phosphate oxidase: pdxH (H2LOC_003135).
- Pyridoxine <=> Pyridoxal. Pyridoxine + Oxygen <=> Pyridoxal + Hydrogen peroxide (R01711, EC 1.4.3.5). Catalysed by pyridoxamine 5'-phosphate oxidase: pdxH.
- L-Homoserine <=> O-Phospho-L-homoserine. ATP + L-Homoserine <=> ADP + O-Phospho-L-homoserine (R01771, EC 2.7.1.39). Catalysed by homoserine kinase type II: thrB (H2LOC_009865).
- O-Phospho-L-homoserine <=> L-Threonine. O-Phospho-L-homoserine + H2O <=> L-Threonine + Orthophosphate (R01466, EC 4.2.3.1). Catalysed by threonine synthase: H2LOC_019680.
- L-Homoserine <=> L-Aspartate 4-semialdehyde. L-Homoserine + NAD+ <=> L-Aspartate 4-semialdehyde + NADH + H+ (R01773, EC 1.1.1.3). Catalysed by homoserine dehydrogenase: H2LOC_005020.
- L-Homoserine <=> L-Aspartate 4-semialdehyde. L-Homoserine + NADP+ <=> L-Aspartate 4-semialdehyde + NADPH + H+ (R01775, EC 1.1.1.3). Catalysed by homoserine dehydrogenase: H2LOC_005020.
- L-Homoserine <=> O-Succinyl-L-homoserine. Succinyl-CoA + L-Homoserine <=> CoA + O-Succinyl-L-homoserine (R01777, EC 2.3.1.46). Catalysed by homoserine O-acetyltransferase/O-succinyltransferase: H2LOC_019215; homoserine O-succinyltransferase/O-acetyltransferase: H2LOC_016175.
- (4R,7R)-4-Isopropenyl-7-methyl-2-oxo-oxepanone <=> (3R)-6-Hydroxy-3-isopropenyl-heptanoate. (4R,7R)-4-Isopropenyl-7-methyl-2-oxo-oxepanone + H2O <=> (3R)-6-Hydroxy-3-isopropenyl-heptanoate (R06390, EC 3.1.1.83). Catalysed by epsilon-lactone hydrolase: H2LOC_009330, H2LOC_019110.
- epsilon-Caprolactone <=> 6-Hydroxyhexanoic acid. epsilon-Caprolactone + H2O <=> 6-Hydroxyhexanoic acid (R03751, EC 3.1.1.83). Catalysed by epsilon-lactone hydrolase: H2LOC_009330, H2LOC_019110.
- N-Succinyl-LL-2,6-diaminoheptanedioate <=> LL-2,6-Diaminoheptanedioate. N-Succinyl-LL-2,6-diaminoheptanedioate + H2O <=> Succinate + LL-2,6-Diaminoheptanedioate (R02734, EC 3.5.1.18). Catalysed by succinyl-diaminopimelate desuccinylase: dapE (H2LOC_017840).
- LL-2,6-Diaminoheptanedioate <=> meso-2,6-Diaminoheptanedioate (R02735, EC 5.1.1.7). Catalysed by diaminopimelate epimerase: H2LOC_008035.
- meso-2,6-Diaminoheptanedioate <=> L-Lysine. meso-2,6-Diaminoheptanedioate <=> L-Lysine + CO2 (R00451, EC 4.1.1.20). Catalysed by diaminopimelate decarboxylase: lysA (H2LOC_019060).
- L-Fuculose 1-phosphate <=> (S)-Lactaldehyde + Glycerone phosphate. L-Fuculose 1-phosphate <=> Glycerone phosphate + (S)-Lactaldehyde (R02262, EC 4.1.2.17). Catalysed by L-fuculose-phosphate aldolase: H2LOC_008515.
- 2-Carboxy-2,5-dihydro-5-oxofuran-2-acetate <=> 2-Oxo-2,3-dihydrofuran-5-acetate. 2-Carboxy-2,5-dihydro-5-oxofuran-2-acetate <=> 2-Oxo-2,3-dihydrofuran-5-acetate + CO2 (R03470, EC 4.1.1.44). Catalysed by 4-carboxymuconolactone decarboxylase: H2LOC_009815.
- 3-Hydroxy-3-(4-methylpent-3-en-1-yl)glutaryl-CoA <=> 7-Methyl-3-oxo-6-octenoyl-CoA. 3-Hydroxy-3-(4-methylpent-3-en-1-yl)glutaryl-CoA <=> 7-Methyl-3-oxo-6-octenoyl-CoA + Acetate (R08090, EC 4.1.3.4). Catalysed by hydroxymethylglutaryl-CoA lyase: H2LOC_016965.
- (2E)-5-Methylhexa-2,4-dienoyl-CoA <=> 3-Hydroxy-5-methylhex-4-enoyl-CoA. (2E)-5-Methylhexa-2,4-dienoyl-CoA + H2O <=> 3-Hydroxy-5-methylhex-4-enoyl-CoA (R08093, EC 4.2.1.17). Catalysed by enoyl-CoA hydratase: H2LOC_020545; 3-hydroxyacyl-CoA dehydrogenase / enoyl-CoA hydratase / 3-hydroxybutyryl-CoA epimerase: H2LOC_019570.
- 3-Hydroxy-5-methylhex-4-enoyl-CoA <=> 5-Methyl-3-oxo-4-hexenoyl-CoA. 3-Hydroxy-5-methylhex-4-enoyl-CoA + NAD+ <=> 5-Methyl-3-oxo-4-hexenoyl-CoA + NADH + H+ (R08094, EC 1.1.1.35). Catalysed by 3-hydroxyacyl-CoA dehydrogenase / enoyl-CoA hydratase / 3-hydroxybutyryl-CoA epimerase: H2LOC_019570.
- O-Phospho-L-serine <=> 3-Phosphonooxypyruvate. O-Phospho-L-serine + 2-Oxoglutarate <=> 3-Phosphonooxypyruvate + L-Glutamate (R04173, EC 2.6.1.52). Catalysed by phosphoserine aminotransferase: H2LOC_018535.
- 2,3,4,5-Tetrahydrodipicolinate <=> (2S,4S)-4-Hydroxy-2,3,4,5-tetrahydrodipicolinate. 2,3,4,5-Tetrahydrodipicolinate + NAD+ + H2O <=> (2S,4S)-4-Hydroxy-2,3,4,5-tetrahydrodipicolinate + NADH + H+ (R04198, EC 1.17.1.8). Catalysed by 4-hydroxy-tetrahydrodipicolinate reductase: H2LOC_005570.
- 2,3,4,5-Tetrahydrodipicolinate <=> (2S,4S)-4-Hydroxy-2,3,4,5-tetrahydrodipicolinate. 2,3,4,5-Tetrahydrodipicolinate + NADP+ + H2O <=> (2S,4S)-4-Hydroxy-2,3,4,5-tetrahydrodipicolinate + NADPH + H+ (R04199, EC 1.17.1.8). Catalysed by 4-hydroxy-tetrahydrodipicolinate reductase: H2LOC_005570.
- Protoanemonin <=> cis-Acetylacrylate. Protoanemonin + H2O <=> cis-Acetylacrylate (R05510, EC 3.1.1.45). Catalysed by carboxymethylenebutenolidase: H2LOC_001050, H2LOC_018365.
- 2,3,4,5-Tetrahydrodipicolinate <=> N-Succinyl-2-L-amino-6-oxoheptanedioate. Succinyl-CoA + 2,3,4,5-Tetrahydrodipicolinate + H2O <=> CoA + N-Succinyl-2-L-amino-6-oxoheptanedioate (R04365, EC 2.3.1.117). Catalysed by 2,3,4,5-tetrahydropyridine-2,6-dicarboxylate N-succinyltransferase: dapD (H2LOC_017830).
- N-Succinyl-LL-2,6-diaminoheptanedioate <=> N-Succinyl-2-L-amino-6-oxoheptanedioate. N-Succinyl-LL-2,6-diaminoheptanedioate + 2-Oxoglutarate <=> N-Succinyl-2-L-amino-6-oxoheptanedioate + L-Glutamate (R04475, EC 2.6.1.17). Catalysed by acetylornithine/N-succinyldiaminopimelate aminotransferase: H2LOC_015805, H2LOC_016020.
- cis-4-Carboxymethylenebut-2-en-4-olide <=> 2-Maleylacetate. cis-4-Carboxymethylenebut-2-en-4-olide + H2O <=> 2-Maleylacetate (R03893, EC 3.1.1.45). Catalysed by carboxymethylenebutenolidase: H2LOC_001050, H2LOC_018365.
- Chloroacetic acid <=> Glycolate. Chloroacetic acid + H2O <=> Glycolate + Hydrochloric acid (R05287, EC 3.8.1.2, 3.8.1.3). Catalysed by 2-haloacid dehalogenase: H2LOC_009300, H2LOC_020415; haloacetate dehalogenase: H2LOC_016615.
- 2-Chloroethanol <=> Chloroacetaldehyde. 2-Chloroethanol + 2 Ferricytochrome cL <=> Chloroacetaldehyde + 2 Ferrocytochrome cL + 2 H+ (R09128, EC 1.1.2.7). Catalysed by methanol dehydrogenase (cytochrome c) subunit 1: H2LOC_010120; methanol dehydrogenase (cytochrome c) subunit 2: H2LOC_010105.
- trans-3-Chloro-2-propene-1-ol <=> trans-3-Chloroallyl aldehyde. trans-3-Chloro-2-propene-1-ol + NAD+ <=> trans-3-Chloroallyl aldehyde + NADH + H+ (R05233, EC 1.1.1.1). Catalysed by alcohol dehydrogenase, propanol-preferring: H2LOC_017030.
- cis-3-Chloro-2-propene-1-ol <=> cis-3-Chloroallyl aldehyde. cis-3-Chloro-2-propene-1-ol + NAD+ <=> cis-3-Chloroallyl aldehyde + NADH + H+ (R05234, EC 1.1.1.1). Catalysed by alcohol dehydrogenase, propanol-preferring: H2LOC_017030.
- Lactoyl-CoA <=> (S)-Lactate. Lactoyl-CoA + Acetate <=> (S)-Lactate + Acetyl-CoA (R05508, EC 2.8.3.1). Catalysed by propionate CoA-transferase: H2LOC_016275.
- cis-2-Chloro-4-carboxymethylenebut-2-en-1,4-olide <=> 2-Chloromaleylacetate. cis-2-Chloro-4-carboxymethylenebut-2-en-1,4-olide + H2O <=> 2-Chloromaleylacetate (R05511, EC 3.1.1.45). Catalysed by carboxymethylenebutenolidase: H2LOC_001050, H2LOC_018365.
- trans-4-Carboxymethylenebut-2-en-4-olide <=> 2-Maleylacetate. trans-4-Carboxymethylenebut-2-en-4-olide + H2O <=> 2-Maleylacetate (R06838, EC 3.1.1.45). Catalysed by carboxymethylenebutenolidase: H2LOC_001050, H2LOC_018365.
- N-Cyclohexylformamide <=> Cyclohexyl isocyanide. N-Cyclohexylformamide <=> Cyclohexyl isocyanide + H2O (R05771, EC 4.2.1.103). Catalysed by cyclohexyl-isocyanide hydratase: H2LOC_003240, H2LOC_011360.
- (4S,7R)-4-Isopropenyl-7-methyl-2-oxo-oxepanone <=> (3S)-6-Hydroxy-3-isopropenyl-heptanoate. (4S,7R)-4-Isopropenyl-7-methyl-2-oxo-oxepanone + H2O <=> (3S)-6-Hydroxy-3-isopropenyl-heptanoate (R06392, EC 3.1.1.83). Catalysed by epsilon-lactone hydrolase: H2LOC_009330, H2LOC_019110.
- 2,5-Dichloro-carboxymethylenebut-2-en-4-olide <=> 2,5-Dichloro-4-oxohex-2-enedioate. 2,5-Dichloro-carboxymethylenebut-2-en-4-olide + H2O <=> 2,5-Dichloro-4-oxohex-2-enedioate (R06835, EC 3.1.1.45). Catalysed by carboxymethylenebutenolidase: H2LOC_001050, H2LOC_018365.
- 1-Hydroxymethylnaphthalene <=> 1-Naphthaldehyde. 1-Hydroxymethylnaphthalene + NAD+ <=> 1-Naphthaldehyde + NADH + H+ (R06917, EC 1.1.1.1). Catalysed by alcohol dehydrogenase, propanol-preferring: H2LOC_017030.
- (2-Naphthyl)methanol <=> 2-Naphthaldehyde. (2-Naphthyl)methanol + NAD+ <=> 2-Naphthaldehyde + NADH + H+ (R06927, EC 1.1.1.1). Catalysed by alcohol dehydrogenase, propanol-preferring: H2LOC_017030.
- 2-Phenylacetamide <=> Phenylacetic acid. 2-Phenylacetamide + H2O <=> Phenylacetic acid + Ammonia (R02540, EC 3.5.1.4). Catalysed by amidase: H2LOC_016195.
- Benzamide <=> Benzoate. Benzamide + H2O <=> Benzoate + Ammonia (R05590, EC 3.5.1.4). Catalysed by amidase: H2LOC_016195.
- 2,4-Diamino-6-nitrotoluene <=> 2,4-Diamino-6-hydroxylaminotoluene (R08034, EC 1.12.99.6). Catalysed by hydrogenase large subunit: H2LOC_000905; hydrogenase small subunit: H2LOC_000900; uptake hydrogenase small subunit: H2LOC_000890, H2LOC_014310; uptake hydrogenase large subunit: H2LOC_000895, H2LOC_014315.
- 5-Fluoromuconolactone <=> 2-Maleylacetate. 5-Fluoromuconolactone + H2O <=> 2-Maleylacetate + Hydrofluoric acid (R08120, EC 3.1.1.45). Catalysed by carboxymethylenebutenolidase: H2LOC_001050, H2LOC_018365.
- 4-Fluoromuconolactone <=> 2-Maleylacetate. 4-Fluoromuconolactone + H2O <=> 2-Maleylacetate + Hydrofluoric acid (R08121, EC 3.1.1.45). Catalysed by carboxymethylenebutenolidase: H2LOC_001050, H2LOC_018365.
- Ethanol <=> Acetaldehyde. Ethanol + 2 Ferricytochrome cL <=> Acetaldehyde + 2 Ferrocytochrome cL + 2 H+ (R09127, EC 1.1.2.7). Catalysed by methanol dehydrogenase (cytochrome c) subunit 1: H2LOC_010120; methanol dehydrogenase (cytochrome c) subunit 2: H2LOC_010105.
- 2,3,5-Trichlorodienelactone <=> 2,3,5-Trichloromaleylacetate. 2,3,5-Trichlorodienelactone + H2O <=> 2,3,5-Trichloromaleylacetate (R09136, EC 3.1.1.45). Catalysed by carboxymethylenebutenolidase: H2LOC_001050, H2LOC_018365.
- 3-Chloro-2-methyldienelactone <=> 3-Chloro-2-methylmaleylacetate. 3-Chloro-2-methyldienelactone + H2O <=> 3-Chloro-2-methylmaleylacetate (R09220, EC 3.1.1.45). Catalysed by carboxymethylenebutenolidase: H2LOC_001050, H2LOC_018365.
- 2-Chloro-5-methyl-cis-dienelactone <=> 2-Chloro-5-methylmaleylacetate. 2-Chloro-5-methyl-cis-dienelactone + H2O <=> 2-Chloro-5-methylmaleylacetate (R09222, EC 3.1.1.45). Catalysed by carboxymethylenebutenolidase: H2LOC_001050, H2LOC_018365.
- 2,6-Dihydroxybenzoate <=> Resorcinol. 2,6-Dihydroxybenzoate <=> Resorcinol + CO2 (R11353, EC 4.1.1.103). Catalysed by gamma-resorcylate decarboxylase: H2LOC_012560.

[Other genes on the map]
- moxG (H2LOC_010110): cytochrome c-L [K16255]
- H2LOC_010075: VWA domain-containing protein [K16259]

[Modules complete in this genome]
- Formaldehyde assimilation, serine pathway (M00346)
- Assimilatory nitrate reduction, nitrate => ammonia (M00531)
- Phosphate acetyltransferase-acetate kinase pathway, acetyl-CoA => acetate (M00579)
- Methane oxidation, methanotroph, methane => formaldehyde (M00174)
- CAM (Crassulacean acid metabolism), dark (M00168)
- CAM (Crassulacean acid metabolism), light (M00169)
- Nitrogen fixation, nitrogen => ammonia (M00175)
